B_producta (DriesClose/Validation-PaRMMoSaHN): UDP-N-acetyl-D-glucosamine biosynthesis I
Organism: an organism or community that the file does not name
8 reactions and 4 genes.

1. UTP:N-acetyl-alpha-D-glucosamine-1-phosphate uridylyltransferase, EC 2.7.7.23
   UTP + N-Acetyl-D-glucosamine1-phosphate ⇌ PPi + UDP-N-acetylglucosamine  (cytosol)

2. D-glucose-6-phosphate aldose-ketose-isomerase, EC 5.3.1.9
   D-glucose-6-phosphate ⇌ D-fructose-6-phosphate  (cytosol)
   Genes: OCPOBL_16605 or OCPOBL_20340
   KEGG R00771; MetaNetX MNXR106678

3. L-glutamine:D-fructose-6-phosphate isomerase (deaminating), EC 2.6.1.16, 5.3.1.19
   L-Glutamine + D-fructose-6-phosphate ⇌ L-Glutamate + D-Glucosamine phosphate  (cytosol)
   Genes: OCPOBL_27280
   KEGG R00768; MetaNetX MNXR106675

4. L-glutamine:D-fructose-6-phosphate isomerase (deaminating), EC 2.6.1.16, 5.3.1.19
   L-Glutamine + 6-O-phosphonato-beta-D-fructofuranose ⇌ L-Glutamate + D-Glucosamine phosphate  (cytosol)
   Genes: OCPOBL_27280

5. D-Glucosamine 1-phosphate 1,6-phosphomutase, EC 5.4.2.10
   D-Glucosamine1-phosphate ⇌ D-Glucosamine phosphate  (cytosol)
   Genes: OCPOBL_27330
   KEGG R02060; MetaNetX MNXR102526

6. beta-D-Glucose 6-phosphate ketol-isomerase, EC 5.3.1.9
   beta-D-Glucose 6-phosphate ⇌ D-fructose-6-phosphate  (cytosol)
   Genes: OCPOBL_16605 or OCPOBL_20340

7. alpha-D-Glucose 6-phosphate ketol-isomerase, EC 5.3.1.9
   D-glucose-6-phosphate ⇌ beta-D-Glucose 6-phosphate  (cytosol)
   Genes: OCPOBL_16605 or OCPOBL_20340

8. alpha-D-Glucose 6-phosphate ketol-isomerase, EC 5.3.1.9
   6-O-phosphonato-alpha-D-glucopyranose ⇌ 6-O-phosphonato-beta-D-fructofuranose  (cytosol)
   Genes: OCPOBL_16605 or OCPOBL_20340

Genes: OCPOBL_27280, OCPOBL_16605, OCPOBL_20340, OCPOBL_27330